Shewanella_amazonensis_SB2B_SEED_model (yw595/SEED): Folate Biosynthesis
Organism: Shewanella amazonensis SB2B
19 reactions and 15 genes.

- Dihydroneopterin ⇌ Glycolaldehyde + 6-hydroxymethyl dihydropterin in the cytosol. 2-Amino-4-hydroxy-6-(D-erythro-1,2,3-trihydroxypropyl)-7,8- (EC 4.1.2.25), encoded by peg.866.
- ATP + 6-hydroxymethyl dihydropterin ⇌ AMP + 2-Amino-4-hydroxy-6-hydroxymethyl-7-8-dihydropteridinediphosphate in the cytosol. ATP:2-amino-4-hydroxy-6-hydroxymethyl-7,8-dihydropteridine (EC 2.7.6.3), encoded by (peg.811) or (peg.867).
- ABEE + 2-Amino-4-hydroxy-6-hydroxymethyl-7-8-dihydropteridinediphosphate → PPi + Dihydropteroate in the cytosol. 2-Amino-4-hydroxy-6-hydroxymethyl-7,8-dihydropteridine- (EC 2.5.1.15), encoded by peg.993.
- ABEE + 6-hydroxymethyl dihydropterin ⇌ H2O + Dihydropteroate in the cytosol. 2-Amino-4-hydroxy-6-hydroxymethyl-7,8-dihydropteridine:4- (EC 2.5.1.15), encoded by peg.993.
- ATP + L-Glutamate + Dihydropteroate → ADP + Phosphate + H+ + Dihydrofolate in the cytosol. 7,8-dihydropteroate:L-glutamate ligase (ADP-forming) (EC 6.3.2.17), encoded by peg.2225.
- NADP + Tetrahydrofolate ⇌ NADPH + H+ + Dihydrofolate in the cytosol. 5,6,7,8-Tetrahydrofolate:NADP+ oxidoreductase (EC 1.5.1.3), encoded by (peg.1824) or (peg.2911).
- NADP + Dihydrofolate ⇌ NADPH + H+ + Folate in the cytosol. Dihydrofolate:NADP+ oxidoreductase (EC 1.5.1.3), encoded by (peg.1824) or (peg.2911).
- H2O + dGTP → PPi + dGMP in the cytosol. 2'-Deoxyguanosine 5'-triphosphate pyrophosphohydrolase (EC 3.6.1.19), encoded by peg.1072.
- H2O + Glycine + 5-10-Methylenetetrahydrofolate ⇌ L-Serine + Tetrahydrofolate in the cytosol. 5,10-Methylenetetrahydrofolate:glycine hydroxymethyltransferase (EC 2.1.2.1), encoded by peg.1052.
- ATP + L-Glutamate + Tetrahydrofolate → ADP + Phosphate + H+ + THF-L-glutamate in the cytosol. Tetrahydrofolate:L-glutamate gamma-ligase (ADP-forming) (EC 6.3.2.17), encoded by peg.2225.
- ATP + Formate + Tetrahydrofolate ⇌ ADP + Phosphate + 10-Formyltetrahydrofolate in the cytosol. Formate:tetrahydrofolate ligase (ADP-forming) (EC 3.5.4.9), encoded by peg.3250.
- H2O + XTP → PPi + XMP in the cytosol. XTP pyrophosphohydrolase (EC 3.6.1.19), encoded by peg.1072.
- NADP + 5-10-Methylenetetrahydrofolate ⇌ NADPH + 5-10-Methenyltetrahydrofolate in the cytosol. 5,10-methylenetetrahydrofolate:NADP+ oxidoreductase (EC 1.5.1.5), encoded by peg.1269.
- L-Glutamine + Chorismate ⇌ L-Glutamate + ADC in the cytosol. chorismate:L-glutamine aminotransferase (EC 2.6.1.85), encoded by (peg.1745) or (peg.2205) or (peg.3112).
- ADC → Pyruvate + H+ + ABEE in the cytosol. 4-amino-4-deoxychorismate pyruvate-lyase (EC 4.1.3.38), encoded by peg.2117.
- H2O + dITP → PPi + dIMP in the cytosol. 2'-Deoxyinosine-5'-triphosphate pyrophosphohydrolase (EC 3.6.1.19), encoded by peg.1072.
- H2O + UTP → PPi + UMP in the cytosol. Uridine triphosphate pyrophosphohydrolase (EC 3.6.1.8), encoded by peg.1072.
- H2O + GTP → PPi + GMP in the cytosol. Guanosine 5'-triphosphate pyrophosphohydrolase (EC 3.6.1.8), encoded by peg.1072.
- H2O + ITP → PPi + IMP in the cytosol. Inosine 5'-triphosphate pyrophosphohydrolase (EC 3.6.1.8), encoded by peg.1072.

Genes: peg.993, peg.2117, peg.866, peg.1072, peg.1052, peg.1269, peg.2225, peg.811, peg.867, peg.3250, peg.1745, peg.2205, peg.3112, peg.1824, peg.2911